Lysine biosynthesis in an organism or community that the file does not name
Subsystem of gapfilled_cpd00557_c0 (C-CoMP-STC/GEM-mit1002), a genome-scale metabolic model of an organism or community that the file does not name. It holds 12 reactions and 10 genes.
The model file names no subsystems; reactions are grouped by the subsystem or pathway that their identifiers have in BiGG, VMH, KEGG or MetaCyc, so a group may be only a fragment of its pathway.

1. N-Succinyl-LL-2,6-diaminoheptanedioate amidohydrolase, EC 3.5.1.18
   H2O + N-Succinyl-L-2,6-diaminopimelate <-> Succinate + LL-2,6-Diaminopimelate  (cytosol)
   Genes: 1482 or 2663

2. LL-2,6-Diaminoheptanedioate 2-epimerase, EC 5.1.1.7
   LL-2,6-Diaminopimelate <-> meso-2,6-Diaminopimelate  (cytosol)
   Genes: 153

3. UDP-N-acetylmuramoyl-L-alanyl-D-glutamate:(L)-meso-2,6-diaminoheptanedioate gamma-ligase (ADP-forming), EC 6.3.2.13
   ATP + meso-2,6-Diaminopimelate + UDP-N-acetylmuramoyl-L-alanyl-D-glutamate -> ADP + Phosphate + H+ + UDP-N-acetylmuramoyl-L-alanyl-D-gamma-glutamyl-meso-2-6-diaminopimelate  (cytosol)
   Genes: 2927

4. UDP-N-acetylmuramoyl-L-alanyl-D-glutamyl-meso-2,6-diaminoheptanedioate:D-alanyl-D-alanine ligase(ADP-forming), EC 6.3.2.10, 6.3.2.15
   ATP + Ala-Ala + UDP-N-acetylmuramoyl-L-alanyl-D-gamma-glutamyl-meso-2-6-diaminopimelate -> ADP + Phosphate + H+ + UDP-N-acetylmuramoyl-L-alanyl-D-glutamyl-6-carboxy-L-lysyl-D-alanyl- D-alanine  (cytosol)
   Genes: 2926

5. meso-2,6-diaminoheptanedioate carboxy-lyase (L-lysine-forming), EC 4.1.1.20
   H+ + meso-2,6-Diaminopimelate -> CO2 + L-Lysine  (cytosol)
   Genes: 154

6. L-aspartate-4-semialdehyde hydro-lyase [adding pyruvate and cyclizing; (2S,4S)-4-hydroxy-2,3,4,5-tetrahydrodipicolinate-forming], EC 4.3.3.7
   Pyruvate + L-Aspartate4-semialdehyde <-> H2O + H+ + (2S,4S)-4-Hydroxy-2,3,4,5-tetrahydrodipicolinate  (cytosol)
   Genes: 165 or 2122

7. 2,3,4,5-tetrahydrodipicolinate:NADP+ 4-oxidoreductase
   H2O + NADP + tetrahydrodipicolinate <-> NADPH + H+ + (2S,4S)-4-Hydroxy-2,3,4,5-tetrahydrodipicolinate  (cytosol)
   Genes: 1412

8. 2,3,4,5-tetrahydrodipicolinate:NAD+ 4-oxidoreductase, EC 1.17.1.8
   H2O + NAD + tetrahydrodipicolinate <-> NADH + H+ + (2S,4S)-4-Hydroxy-2,3,4,5-tetrahydrodipicolinate  (cytosol)
   Genes: 1412

9. rxn03012, EC 3.5.99.-
   L-2-Amino-6-oxopimelate -> H2O + H+ + tetrahydrodipicolinate  (cytosol)

10. Succinyl-CoA:2,3,4,5-tetrahydropyridine-2,6-dicarboxylate N-succinyltransferase, EC 2.3.1.117
   H2O + Succinyl-CoA + tetrahydrodipicolinate -> CoA + N-Succinyl-L-2-amino-6-oxopimelate  (cytosol)
   Genes: 975

11. 2,3,4,5-Tetrahydrodipicolinate:NADP+ oxidoreductase, EC 1.3.1.26
   NADP + tetrahydrodipicolinate <-> NADPH + H+ + Dihydrodipicolinate  (cytosol)
   Genes: 1412

12. L-2-Aminoadipate:2-oxoglutarate aminotransferase, EC 2.6.1.39
   2-Oxoglutarate + L-2-Aminoadipate <-> L-Glutamate + 2-Oxoadipate  (cytosol)

Genes: 153, 2927, 154, 2926, 975, 1412, 1482, 2663, 165, 2122